A KEGG organism pathway
Organism: Bifidobacterium longum subsp. infantis ATCC 15697 (JGI) (Prokaryotes > Bacteria > Actinomycetota > Bifidobacterium)
Genes are placed on KEGG's reference pathway by orthology. The organism may not use every step.

## Interactions and regulation (reference wiring, genes placed by orthology)
- Orthophosphate is linked to the complex of Blon_0366 [pstB] + Blon_0365 [pstA] + Blon_0364 [pstC] + Blon_0363 [pstS] (relation type not given).
- Orthophosphoric monoester is linked to the complex of Blon_0022 [phnC] + Blon_0020 [phnE]/Blon_0021 [phnE] + Blon_0023 [phnD] (relation type not given).
- L-Cystine is linked to the complex of Blon_0761 [tcyB] + Blon_0760 [tcyA] (relation type not given).
- L-Glutamate is linked to the complex of Blon_0709 [gluA] + Blon_0712 [gluD] + Blon_0711 [gluC] + Blon_0710 [gluB]/Blon_1011 [gluB] (relation type not given).
- Maltose/Maltodextrin is linked to Blon_2361 [msmX]/Blon_2475 [msmX] (relation type not given).
- Galactose oligosaccharide/Cyclomaltodextrin/Maltodextrin is linked to Blon_2361 [msmX]/Blon_2475 [msmX] (relation type not given).
- L-Valine/L-Leucine/L-Isoleucine is linked to the complex of Blon_0755 [livG]/Blon_0581 [livF] + Blon_0580 [livG]/Blon_0755 [livG] + Blon_0754 [livH]/Blon_0579 [livM] + Blon_0578 [livH]/Blon_0754 [livH] + Blon_0577 [livK]/Blon_0753 [livK] (relation type not given).
- Melibiose/Raffinose/Isomaltotriose is linked to the complex of Blon_2361 [msmX]/Blon_2475 [msmX] + Blon_0045 [msmG] group (Blon_0045 [msmG], Blon_0377 [msmG], Blon_2412 [msmG], Blon_2456 [msmG]) + Blon_0044 [msmF] group (Blon_0044 [msmF], Blon_0376 [msmF], Blon_2413 [msmF], Blon_2457 [msmF]) + Blon_0043 [msmE]/Blon_2414 [msmE]/Blon_2458 [msmE] (relation type not given).
- Mannitol/D-Sorbitol is linked to Blon_2361 [msmX]/Blon_2475 [msmX] (relation type not given).
- D-Methionine is linked to the complex of Blon_1720 [metN] + Blon_1719 [metI] + Blon_1721 [metQ] (relation type not given).
- Urea is linked to the complex of Blon_0108 [urtE] + Blon_0107 [urtD] + Blon_0106 [urtC] + Blon_0105 [urtB] + Blon_0104 [urtA] (relation type not given).
- Sucrose/Maltose/alpha,alpha-Trehalose is linked to Blon_2361 [msmX]/Blon_2475 [msmX] (relation type not given).
- Aldotetraouronic acid is linked to the complex of Blon_2059 [lplC]/Blon_2342 [lplC]/Blon_2345 [lplC] + Blon_2060 [lplB]/Blon_2343 [lplB]/Blon_2346 [lplB] + Blon_2061 [lplA] group (Blon_2061 [lplA], Blon_2344 [lplA], Blon_2347 [lplA], Blon_2350 [lplA], Blon_2351 [lplA], Blon_2352 [lplA], Blon_2354 [lplA]) (relation type not given).
- Oligopeptide is linked to the complex of Blon_0925 [oppF] + Blon_0924 [oppC] + Blon_0923 [oppB] + Blon_0922 [oppA]/Blon_1480 [oppA] (relation type not given).
- N-Acetyl-D-glucosamine is linked to the complex of Blon_0885 [ngcG] + Blon_0884 [ngcF] + Blon_0883 [ngcE] (relation type not given).
- Glutathione is linked to the complex of Blon_2420 [gsiA] + Blon_2421 [gsiD] + Blon_2422 [gsiC] + Blon_2419 [gsiB] (relation type not given).
- Cellobiose is linked to Blon_2361 [msmX]/Blon_2475 [msmX] (relation type not given).
- Chitobiose is linked to the complex of Blon_2378 [chiG] + Blon_2379 [chiF] + Blon_2380 [chiE] (relation type not given).
- alpha-1,5-L-Arabinobiose/alpha-1,5-L-Arabinotriose/alpha-1,5-L-Arabinotetraose is linked to Blon_2361 [msmX]/Blon_2475 [msmX] (relation type not given).
- Chitobiose is linked to the complex of Blon_0460 [dasC] + Blon_2361 [msmX]/Blon_2475 [msmX] (relation type not given).
- D-Glucose/D-Mannose is linked to Blon_2361 [msmX]/Blon_2475 [msmX] (relation type not given).
- Biotin is linked to the complex of Blon_0132 [bioN] + Blon_0133 [bioM]/Blon_0727 [bioM] + Blon_0134 [bioY] (relation type not given).
- Biotin is linked to the complex of Blon_1886 [ecfT] + Blon_0134 [bioY] (relation type not given).
- sn-Glycerol 3-phosphate is linked to the complex of Blon_2368 [ugpE] + Blon_2369 [ugpA] + Blon_2367 [ugpB] (relation type not given).

## Genes
- Blon_2361: ABC transporter related [K10112; EC 7.5.2.-]
- Blon_2475: ABC transporter related [K10112; EC 7.5.2.-]
- Blon_0043: extracellular solute-binding protein, family 1 [K10117]
- Blon_2414: extracellular solute-binding protein, family 1 [K10117]
- Blon_2458: extracellular solute-binding protein, family 1 [K10117]
- Blon_0044: binding-protein-dependent transport systems inner membrane component [K10118]
- Blon_0376: binding-protein-dependent transport systems inner membrane component [K10118]
- Blon_2413: binding-protein-dependent transport systems inner membrane component [K10118]
- Blon_2457: binding-protein-dependent transport systems inner membrane component [K10118]
- Blon_0045: binding-protein-dependent transport systems inner membrane component [K10119]
- Blon_0377: binding-protein-dependent transport systems inner membrane component [K10119]
- Blon_2412: binding-protein-dependent transport systems inner membrane component [K10119]
- Blon_2456: binding-protein-dependent transport systems inner membrane component [K10119]
- Blon_2061: extracellular solute-binding protein, family 1 [K17318]
- Blon_2344: extracellular solute-binding protein, family 1 [K17318]
- Blon_2347: extracellular solute-binding protein, family 1 [K17318]
- Blon_2350: extracellular solute-binding protein, family 1 [K17318]
- Blon_2351: extracellular solute-binding protein, family 1 [K17318]
- Blon_2352: extracellular solute-binding protein, family 1 [K17318]
- Blon_2354: extracellular solute-binding protein, family 1 [K17318]
- Blon_2060: binding-protein-dependent transport systems inner membrane component [K17319]
- Blon_2343: binding-protein-dependent transport systems inner membrane component [K17319]
- Blon_2346: binding-protein-dependent transport systems inner membrane component [K17319]
- Blon_2059: binding-protein-dependent transport systems inner membrane component [K17320]
- Blon_2342: binding-protein-dependent transport systems inner membrane component [K17320]
- Blon_2345: binding-protein-dependent transport systems inner membrane component [K17320]
- Blon_0883: extracellular solute-binding protein, family 1 [K10200]
- Blon_0884: binding-protein-dependent transport systems inner membrane component [K10201]
- Blon_0885: binding-protein-dependent transport systems inner membrane component [K10202]
- Blon_0460: binding-protein-dependent transport systems inner membrane component [K17331]
- Blon_2380: extracellular solute-binding protein, family 1 [K17244]
- Blon_2379: binding-protein-dependent transport systems inner membrane component [K17245]
- Blon_2378: binding-protein-dependent transport systems inner membrane component [K17246]
- Blon_2367: extracellular solute-binding protein, family 1 [K05813]
- Blon_2369: binding-protein-dependent transport systems inner membrane component [K05814]
- Blon_2368: binding-protein-dependent transport systems inner membrane component [K05815]
- Blon_0363: phosphate ABC transporter, periplasmic phosphate-binding protein [K02040]
- Blon_0364: phosphate ABC transporter, inner membrane subunit PstC [K02037]
- Blon_0365: phosphate ABC transporter, inner membrane subunit PstA [K02038]
- Blon_0366: phosphate ABC transporter, ATPase subunit [K02036; EC 7.3.2.1]
- Blon_0023: phosphonate ABC transporter, periplasmic phosphonate-binding protein [K02044]
- Blon_0020: phosphonate ABC transporter, inner membrane subunit [K02042]
- Blon_0021: phosphonate ABC transporter, inner membrane subunit [K02042]
- Blon_0022: phosphonate ABC transporter, ATPase subunit [K02041; EC 7.3.2.2]
- Blon_0710: extracellular solute-binding protein, family 3 [K10005]
- Blon_1011: extracellular solute-binding protein, family 3 [K10005]
- Blon_0711: polar amino acid ABC transporter, inner membrane subunit [K10006]
- Blon_0712: polar amino acid ABC transporter, inner membrane subunit [K10007]
- Blon_0709: ABC transporter related [K10008; EC 7.4.2.1]
- Blon_0760: extracellular solute-binding protein, family 3 [K02424]
- Blon_0761: polar amino acid ABC transporter, inner membrane subunit [K10009]
- Blon_0577: Extracellular ligand-binding receptor [K01999]
- Blon_0753: Extracellular ligand-binding receptor [K01999]
- Blon_0578: inner-membrane translocator [K01997]
- Blon_0754: inner-membrane translocator [K01997, K01998]
- Blon_0579: inner-membrane translocator [K01998]
- Blon_0580: ABC transporter related [K01995]
- Blon_0755: ABC transporter related [K01995, K01996]
- Blon_0581: ABC transporter related [K01996]
- Blon_1721: NLPA lipoprotein [K02073]
- Blon_1719: binding-protein-dependent transport systems inner membrane component [K02072]
- Blon_1720: ABC transporter related [K02071]
- Blon_0104: Extracellular ligand-binding receptor [K11959]
- Blon_0105: inner-membrane translocator [K11960]
- Blon_0106: inner-membrane translocator [K11961]
- Blon_0107: ABC transporter related [K11962]
- Blon_0108: ABC transporter related [K11963]
- Blon_0922: extracellular solute-binding protein, family 5 [K15580]
- Blon_1480: extracellular solute-binding protein, family 5 [K15580]
- Blon_0923: binding-protein-dependent transport systems inner membrane component [K15581]
- Blon_0924: binding-protein-dependent transport systems inner membrane component [K15582]
- Blon_0925: ABC transporter related [K10823, K15583]
- Blon_2419: extracellular solute-binding protein, family 5 [K13889]
- Blon_2422: binding-protein-dependent transport systems inner membrane component [K13890]
- Blon_2421: binding-protein-dependent transport systems inner membrane component [K13891]
- Blon_2420: oligopeptide/dipeptide ABC transporter, ATPase subunit [K13892]
- Blon_0134: BioY protein [K03523]
- Blon_0132: cobalt transport protein [K16783]
- Blon_0133: ABC transporter related [K16784; EC 7.6.2.-]
- Blon_0727: ABC transporter related [K16784; EC 7.6.2.-]
- Blon_1886: cobalt transport protein [K16785]
- Blon_1043: hypothetical protein [K20460]
- Blon_1044: hypothetical protein [K20461]
- Blon_1042: ABC transporter related [K20459]
- Blon_1000: bacteriocin ABC transporter, permease protein subunit, putative [K20491]
- Blon_1001: conserved hypothetical protein [K20492]
- Blon_0999: ABC transporter related [K20490]
- Blon_2025: protein of unknown function DUF214 [K09811]
- Blon_2026: cell division ATP-binding protein FtsE [K09812]
- Blon_2408: ABC transporter related [K18889]
- Blon_2407: ABC transporter related [K18890]
- Blon_0635: ABC transporter related [K18887]
- Blon_2434: ABC transporter related [K18887]
- Blon_0636: ABC transporter related [K18888]
- Blon_2433: ABC transporter related [K18888]

The pathway described above: ABC transporters - Bifidobacterium longum subsp. infantis ATCC 15697 (JGI)
KEGG pathway bln02010
Class: Environmental Information Processing > Membrane transport
